One subsystem of output_orthofinder_from_IAI1 (PaulineGHG/aucomana), a genome-scale metabolic model of an organism or community that the file does not name: 8 reactions and 15 genes.

reaction | equation | compartment | EC | gene rule | PMID
enolase | 2-phospho-D-glycerate <=> H2O + phosphoenolpyruvate | cytosol | - | (LF82_2028) or (LF82_0562) or (LF82_2027) | -
pyruvate kinase I | H+ + phosphoenolpyruvate + ADP => pyruvate + ATP | cytosol | - | (LF82_1790) or (LF82_1789) | -
phosphoglycero mutase III, cofactor-independent | 2-phospho-D-glycerate <=> 3-phospho-D-glycerate | cytosol | - | (LF82_0917) or (LF82_0916) | -
phosphoglycerate kinase | 3-phospho-D-glycerate + ATP <=> 3-phospho-D-glyceroyl phosphate + ADP | cytosol | - | LF82_1630 | -
glyceraldehyde-3-phosphate dehydrogenase C | D-glyceraldehyde 3-phosphate + phosphate + NAD+ <=> H+ + 3-phospho-D-glyceroyl phosphate + NADH | cytosol | - | (LF82_0801) or (LF82_0802) | -
6-phosphofructokinase II | ATP + β-D-fructofuranose 6-phosphate => H+ + ADP + β-D-fructose 1,6-bisphosphate | cytosol | - | (LF82_1620) or (LF82_1619) | -
fructose-bisphosphate aldolase, class II | β-D-fructose 1,6-bisphosphate <=> glycerone phosphate + D-glyceraldehyde 3-phosphate | cytosol | - | (LF82_0623) or (LF82_0624) | -
triosephosphate isomerase | D-glyceraldehyde 3-phosphate <=> glycerone phosphate | cytosol | - | LF82_2292 | -

Genes: LF82_2028, LF82_0562, LF82_2027, LF82_0917, LF82_0916, LF82_1620, LF82_1619, LF82_0623, LF82_0624, LF82_0801, LF82_0802, LF82_1790, LF82_1789, LF82_1630, LF82_2292

Subsystem: glycolysis IV (plant cytosol)